Pathway: Amino sugar and nucleotide sugar metabolism - Porphyrobacter sp. ULC335
KEGG pathway poru00520
Organism: Porphyrobacter sp. ULC335 (Prokaryotes > Bacteria > Alphaproteobacteria > Porphyrobacter)
Genes are placed on KEGG's reference pathway by orthology. The organism may not use every step.
Only part of this genome's gene assignments is listed here.
Class: Metabolism > Glycan biosynthesis and metabolism

[UDP-GlcNAc biosynthesis, prokaryotes, Fru-6P => UDP-GlcNAc (module M00909, complete in this genome)]
(1) D-Fructose 6-phosphate => D-Glucosamine 6-phosphate. L-Glutamine + D-Fructose 6-phosphate <=> L-Glutamate + D-Glucosamine 6-phosphate (R00768, EC 2.6.1.16). Catalysed by glutamine---fructose-6-phosphate transaminase (isomerizing): glmS (KVF90_08705).
(2) D-Glucosamine 6-phosphate <=> alpha-D-Glucosamine 1-phosphate. Reaction R02060.
(3) alpha-D-Glucosamine 1-phosphate => N-Acetyl-alpha-D-glucosamine 1-phosphate. Acetyl-CoA + alpha-D-Glucosamine 1-phosphate <=> CoA + N-Acetyl-alpha-D-glucosamine 1-phosphate (R05332, EC 2.3.1.157). Catalysed by bifunctional UDP-N-acetylglucosamine pyrophosphorylase / glucosamine-1-phosphate N-acetyltransferase: glmU (KVF90_14380).
(4) N-Acetyl-alpha-D-glucosamine 1-phosphate => UDP-N-acetyl-alpha-D-glucosamine. UTP + N-Acetyl-alpha-D-glucosamine 1-phosphate <=> Diphosphate + UDP-N-acetyl-alpha-D-glucosamine (R00416, EC 2.7.7.23). Catalysed by bifunctional UDP-N-acetylglucosamine pyrophosphorylase / glucosamine-1-phosphate N-acetyltransferase: glmU.

[Further reactions]
- UDP-glucose <=> UDP-alpha-D-galactose (R00291, EC 5.1.3.2). Catalysed by UDP-glucose 4-epimerase: galE (KVF90_00185).
- D-Glucose 1-phosphate <=> ADP-glucose. ATP + D-Glucose 1-phosphate <=> Diphosphate + ADP-glucose (R00948, EC 2.7.7.27). Catalysed by glucose-1-phosphate adenylyltransferase: glgC (KVF90_01390).

[Modules complete in this genome]
- UDP-GlcNAc biosynthesis, prokaryotes, Fru-6P => UDP-GlcNAc (M00909)
- UDP-MurNAc biosynthesis, Fru-6P => UDP-MurNAc (M00995)
